One subsystem of KBase model GCF_000164985.3, a genome-scale metabolic model of Paenibacillus polymyxa SC2: 11 reactions and 11 genes.
The model file names no subsystems; reactions are grouped by the subsystem or pathway that their identifiers have in BiGG, VMH, KEGG or MetaCyc, so a group may be only a fragment of its pathway.

1. 5-Amino-2-oxopentanoate:2-oxoglutarate aminotransferase, EC 2.6.1.9
   2-Oxoglutarate + L-histidinol-phosphate ⇌ L-Glutamate + imidazole acetol-phosphate  (cytosol)
   Genes: PPSC2_RS43265

2. 1-(5-phospho-D-ribosyl)-ATP:diphosphate phospho-alpha-D-ribosyl-transferase, EC 2.4.2.17
   ATP + PRPP → PPi + H+ + Phosphoribosyl-ATP  (cytosol)
   Genes: PPSC2_RS29575 or PPSC2_RS29570

3. Phosphoribosyl-ATP pyrophosphohydrolase, EC 3.6.1.31
   H2O + Phosphoribosyl-ATP → PPi + 2 H+ + Phosphoribosyl-AMP  (cytosol)
   Genes: PPSC2_RS29605

4. 1-(5-phospho-D-ribosyl)-AMP 1,6-hydrolase, EC 3.5.4.19
   H2O + Phosphoribosyl-AMP ⇌ phosphoribosylformiminoaicar-phosphate  (cytosol)
   Genes: PPSC2_RS29605

5. N-(5'-Phospho-D-ribosylformimino)-5-amino-1- (5''-phospho-D-ribosyl)-4-imidazolecarboxamide ketol-isomerase, EC 5.3.1.16
   H+ + phosphoribosylformiminoaicar-phosphate ⇌ phosphoribulosylformimino-AICAR-phosphate  (cytosol)
   Genes: PPSC2_RS29595

6. Imidazole-glycerol-3-phosphate synthase, EC 2.4.2.-, 4.1.3.-, 4.3.2.10
   L-Glutamine + phosphoribulosylformimino-AICAR-phosphate → L-Glutamate + 2 H+ + D-erythro-imidazol-glycerol-phosphate + AICAR  (cytosol)
   Genes: PPSC2_RS29590 and PPSC2_RS29600

7. D-erythro-1-(Imidazol-4-yl)glycerol 3-phosphate hydro-lyase, EC 4.2.1.19
   D-erythro-imidazol-glycerol-phosphate → H2O + imidazole acetol-phosphate  (cytosol)
   Genes: PPSC2_RS29585

8. L-Histidinol-phosphate phosphohydrolase, EC 3.1.3.15
   H2O + L-histidinol-phosphate → Phosphate + L-Histidinol  (cytosol)
   Genes: PPSC2_RS29610

9. L-Histidinol:NAD+ oxidoreductase, EC 1.1.1.23
   NAD + L-Histidinol ⇌ NADH + H+ + L-Histidinal  (cytosol)
   Genes: PPSC2_RS29580

10. L-Histidinal:NAD+ oxidoreductase, EC 1.1.1.23
   H2O + NAD + L-Histidinal → NADH + 2 H+ + L-Histidine  (cytosol)
   Genes: PPSC2_RS29580

11. Imidazole acetaldehyde:NAD+ oxidoreductase, EC 1.2.1.3
   H2O + NAD + Imidazole acetaldehyde → NADH + 2 H+ + 4-Imidazoleacetate  (cytosol)
   Genes: PPSC2_RS32400

Genes: PPSC2_RS43265, PPSC2_RS29575, PPSC2_RS29570, PPSC2_RS29610, PPSC2_RS29580, PPSC2_RS29605, PPSC2_RS29595, PPSC2_RS29590, PPSC2_RS29600, PPSC2_RS32400, PPSC2_RS29585

Subsystem: Histidine metabolism